KBase model GCF_000179395.2: Glycolysis / Gluconeogenesis
Organism: Corynebacterium variabile DSM 44702
18 reactions and 29 genes.
The model file names no subsystems; reactions are grouped by the subsystem or pathway that their identifiers have in BiGG, VMH, KEGG or MetaCyc, so a group may be only a fragment of its pathway.

- Oxaloacetate + GTP => CO2 + GDP + Phosphoenolpyruvate in the cytosol. GTP:oxaloacetate carboxy-lyase (adding GTP;phosphoenolpyruvate-forming) (EC 4.1.1.32), encoded by CVAR_RS01430.
- ATP + Pyruvate <=> ADP + Phosphoenolpyruvate + H+ in the cytosol. ATP:pyruvate 2-O-phosphotransferase (EC 2.7.1.40), encoded by CVAR_RS06480.
- 2-Phospho-D-glycerate <=> H2O + Phosphoenolpyruvate in the cytosol. 2-phospho-D-glycerate hydro-lyase (phosphoenolpyruvate-forming) (EC 4.2.1.11), encoded by CVAR_RS10515.
- NAD + L-Lactate <=> NADH + Pyruvate + H+ in the cytosol. (S)-Lactate:NAD+ oxidoreductase (EC 1.1.1.27), encoded by CVAR_RS02905 and CVAR_RS05765 and CVAR_RS14875.
- Pyruvate + TPP + H+ => CO2 + 2-Hydroxyethyl-ThPP in the cytosol. pyruvate:thiamin diphosphate acetaldehydetransferase (decarboxylating) (EC 1.2.4.1, 2.2.1.6, 4.1.1.1), encoded by (CVAR_RS09365 and CVAR_RS09370) or CVAR_RS05780 or (CVAR_RS05010 and CVAR_RS05005).
- Lipoamide + 2-Hydroxyethyl-ThPP <=> TPP + S-Acetyldihydrolipoamide in the cytosol. 2-(alpha-Hydroxyethyl)thiamine diphosphate:lipoamide (EC 1.2.4.1), encoded by CVAR_RS05780 or (CVAR_RS05010 and CVAR_RS05005).
- Acetyl-CoA + Dihydrolipoamide <=> CoA + S-Acetyldihydrolipoamide in the cytosol. acetyl-CoA:enzyme N6-(dihydrolipoyl)lysine S-acetyltransferase (EC 2.3.1.12), encoded by CVAR_RS05015.
- ADPglucose + glycogen(n-1) <=> ADP + Glycogen in the cytosol. glycogen synthase (ADPGlc) (EC 2.4.1.21), encoded by CVAR_RS03620.
- 2-Phospho-D-glycerate <=> 3-Phosphoglycerate in the cytosol. 2-Phospho-D-glycerate 2,3-phosphomutase (EC 5.4.2.1, 5.4.2.11, 5.4.2.12), encoded by CVAR_RS14295 and CVAR_RS09225.
- ATP + 3-Phosphoglycerate <=> ADP + 1,3-Bisphospho-D-glycerate in the cytosol. ATP:3-phospho-D-glycerate 1-phosphotransferase (EC 2.7.2.3), encoded by CVAR_RS07815.
- NAD + Phosphate + Glyceraldehyde3-phosphate <=> NADH + H+ + 1,3-Bisphospho-D-glycerate in the cytosol. D-Glyceraldehyde-3-phosphate:NAD+ oxidoreductase(phosphorylating) (EC 1.2.1.12, 1.2.1.59), encoded by CVAR_RS07820.
- H2O + 1,3-Bisphospho-D-glycerate => Phosphate + H+ + 3-Phosphoglycerate in the cytosol. 3-Phospho-D-glyceroyl phosphate phosphohydrolase (EC 3.6.1.7), encoded by CVAR_RS09070.
- NADPH + H+ + 1,3-Bisphospho-D-glycerate => NADP + Phosphate + Glyceraldehyde3-phosphate in the cytosol. D-Glyceraldehyde-3-phosphate:NADP+ oxidoreductase(phosphorylating) (EC 1.2.1.13, 1.2.1.59), encoded by CVAR_RS09720.
- Glyceraldehyde3-phosphate <=> Glycerone-phosphate in the cytosol. D-glyceraldehyde-3-phosphate aldose-ketose-isomerase (EC 5.3.1.1), encoded by CVAR_RS07810.
- NAD + Ethanol <=> NADH + H+ + Acetaldehyde in the cytosol. Ethanol:NAD+ oxidoreductase (EC 1.1.1.1, 1.1.1.71), encoded by CVAR_RS05270 and CVAR_RS04215 and CVAR_RS00860 and CVAR_RS05960.
- H2O + NAD + Acetaldehyde => NADH + Acetate + 2 H+ in the cytosol. Acetaldehyde:NAD+ oxidoreductase (EC 1.2.1.3, 1.2.1.5), encoded by CVAR_RS05030 and CVAR_RS01815 and CVAR_RS00660 and CVAR_RS10195.
- D-glucose-6-phosphate <=> beta-D-Glucose 6-phosphate in the cytosol. alpha-D-Glucose 6-phosphate ketol-isomerase (EC 5.1.3.15, 5.3.1.9), encoded by CVAR_RS03605.
- beta-D-Glucose 6-phosphate <=> D-fructose-6-phosphate in the cytosol. beta-D-Glucose 6-phosphate ketol-isomerase (EC 5.3.1.9), encoded by CVAR_RS03605.